A KEGG organism pathway
Organism: Methyloprofundus sp. INp10_methR40d (Prokaryotes > Bacteria > other Gammaproteobacteria > Methyloprofundus) (part 1 of 2)
Genes are placed on KEGG's reference pathway by orthology. The organism may not use every step.

Reaction sequence 1
1) L-Glutamate => L-Glutamyl-tRNA(Glu). tRNA(Glu) + L-Glutamate + ATP <=> L-Glutamyl-tRNA(Glu) + Diphosphate + AMP (R05578, EC 6.1.1.17). Catalysed by glutamyl-tRNA synthetase: methR_P2275.
2) L-Glutamyl-tRNA(Glu) => (S)-4-Amino-5-oxopentanoate. L-Glutamyl-tRNA(Glu) + NADPH + H+ <=> (S)-4-Amino-5-oxopentanoate + tRNA(Glu) + NADP+ (R04109, EC 1.2.1.70). Catalysed by glutamyl-tRNA reductase: methR_P3512.
3) (S)-4-Amino-5-oxopentanoate => 5-Aminolevulinate. 5-Aminolevulinate <=> (S)-4-Amino-5-oxopentanoate (R02272, EC 5.4.3.8). Catalysed by glutamate-1-semialdehyde 2,1-aminomutase: methR_P3651.
4) 5-Aminolevulinate => Porphobilinogen. 2 5-Aminolevulinate <=> Porphobilinogen + 2 H2O (R00036, EC 4.2.1.24). Catalysed by porphobilinogen synthase: methR_P3451.
5) Porphobilinogen => Hydroxymethylbilane. 4 Porphobilinogen + H2O <=> Hydroxymethylbilane + 4 Ammonia (R00084, EC 2.5.1.61). Catalysed by hydroxymethylbilane synthase: methR_P3459.
6) Hydroxymethylbilane => Uroporphyrinogen III. Hydroxymethylbilane <=> Uroporphyrinogen III + H2O (R03165, EC 4.2.1.75). Catalysed by uroporphyrinogen-III synthase: methR_P3458.
7) Uroporphyrinogen III => Coproporphyrinogen III. Uroporphyrinogen III <=> Coproporphyrinogen III + 4 CO2 (R03197, EC 4.1.1.37). Catalysed by uroporphyrinogen decarboxylase: methR_P0107.
8) Coproporphyrinogen III => Protoporphyrinogen IX. Coproporphyrinogen III + Oxygen <=> Protoporphyrinogen IX + 2 CO2 + 2 H2O (R03220, EC 1.3.3.3). Catalysed by coproporphyrinogen III oxidase: methR_P3453. Alternatively: Coproporphyrinogen III + 2 S-Adenosyl-L-methionine <=> Protoporphyrinogen IX + 2 CO2 + 2 L-Methionine + 2 5'-Deoxyadenosine (R06895, EC 1.3.98.3). Catalysed by oxygen-independent coproporphyrinogen III oxidase: methR_P0575.
9) Protoporphyrinogen IX => Protoporphyrin. Protoporphyrinogen IX + 3 Acceptor <=> Protoporphyrin + 3 Reduced acceptor (R12605, EC 1.3.99.-). Catalysed by protoporphyrinogen IX oxidase: methR_P2162.
10) Protoporphyrin => Heme. Protoporphyrin + Fe2+ <=> Heme + 2 H+ (R00310, EC 4.98.1.1). Catalysed by protoporphyrin/coproporphyrin ferrochelatase: methR_P1941.

Reaction sequence 2
1) Cob(II)yrinate a,c diamide => Adenosyl cobyrinate a,c diamide. 2 ATP + 2 Cob(II)yrinate a,c diamide + [Reduced NADPH---hemoprotein reductase] <=> 2 Triphosphate + 2 Adenosyl cobyrinate a,c diamide + [Oxidized NADPH---hemoprotein reductase] (R12184, EC 2.5.1.17). Catalysed by cob(I)alamin adenosyltransferase: methR_P3226.
2) Adenosyl cobyrinate a,c diamide => Adenosyl cobyrinate hexaamide. Adenosyl cobyrinate a,c diamide + 4 L-Glutamine + 4 ATP + 4 H2O <=> Adenosyl cobyrinate hexaamide + 4 L-Glutamate + 4 Orthophosphate + 4 ADP (R05225, EC 6.3.5.10). Catalysed by adenosylcobyric acid synthase: methR_P0223.
3) Adenosyl cobyrinate hexaamide => Adenosyl cobinamide. ATP + Adenosyl cobyrinate hexaamide + (R)-1-Aminopropan-2-ol <=> ADP + Orthophosphate + Adenosyl cobinamide (R07302, EC 6.3.1.10). Catalysed by cobalamin biosynthesis protein CobC: methR_P0221; adenosylcobinamide-phosphate synthase: methR_P0222.
4) Adenosyl cobinamide => Adenosyl cobinamide phosphate. Adenosyl cobinamide + ATP <=> Adenosyl cobinamide phosphate + ADP (R05221, EC 2.7.1.156). Catalysed by adenosylcobinamide kinase / adenosylcobinamide-phosphate guanylyltransferase: methR_P2065. Alternatively: Adenosyl cobinamide + GTP <=> Adenosyl cobinamide phosphate + GDP (R06558, EC 2.7.1.156). Catalysed by adenosylcobinamide kinase / adenosylcobinamide-phosphate guanylyltransferase: methR_P2065.
- Alternative to steps 3-4: Adenosyl cobyrinate hexaamide => Adenosyl cobinamide phosphate. Adenosyl cobyrinate hexaamide + D-1-Aminopropan-2-ol O-phosphate + ATP <=> Adenosyl cobinamide phosphate + ADP + Orthophosphate (R06529, EC 6.3.1.10). Catalysed by cobalamin biosynthesis protein CobC: methR_P0221; adenosylcobinamide-phosphate synthase: methR_P0222.
5) Adenosyl cobinamide phosphate => Adenosine-GDP-cobinamide. Adenosyl cobinamide phosphate + GTP <=> Adenosine-GDP-cobinamide + Diphosphate (R05222, EC 2.7.7.62). Catalysed by adenosylcobinamide kinase / adenosylcobinamide-phosphate guanylyltransferase: methR_P2065.
6) New starting compound: Dimethylbenzimidazole => N1-(5-Phospho-alpha-D-ribosyl)-5,6-dimethylbenzimidazole. Nicotinate D-ribonucleotide + Dimethylbenzimidazole <=> Nicotinate + N1-(5-Phospho-alpha-D-ribosyl)-5,6-dimethylbenzimidazole + H+ (R04148, EC 2.4.2.21). Catalysed by nicotinate-nucleotide--dimethylbenzimidazole phosphoribosyltransferase: methR_P2066.
7) N1-(5-Phospho-alpha-D-ribosyl)-5,6-dimethylbenzimidazole => alpha-Ribazole. N1-(5-Phospho-alpha-D-ribosyl)-5,6-dimethylbenzimidazole + H2O <=> alpha-Ribazole + Orthophosphate (R04594, EC 3.1.3.73). Catalysed by alpha-ribazole phosphatase: methR_P2910.
8) Adenosine-GDP-cobinamide + alpha-Ribazole => Cobamide coenzyme. Cobamide coenzyme + GMP <=> Adenosine-GDP-cobinamide + alpha-Ribazole (R05223, EC 2.7.8.26). Catalysed by adenosylcobinamide-GDP ribazoletransferase: methR_P1911.

Reaction sequence 3
1) Malonyl-[acyl-carrier protein] => Malonyl-[acp] methyl ester. S-Adenosyl-L-methionine + Malonyl-[acyl-carrier protein] <=> S-Adenosyl-L-homocysteine + Malonyl-[acp] methyl ester (R09543, EC 2.1.1.197). Catalysed by malonyl-CoA O-methyltransferase: methR_P0667.
2) Malonyl-[acp] methyl ester => 3-Ketoglutaryl-[acp] methyl ester. Malonyl-[acp] methyl ester + Malonyl-[acyl-carrier protein] <=> 3-Ketoglutaryl-[acp] methyl ester + CO2 + Acyl-carrier protein (R10115, EC 2.3.1.179, 2.3.1.41). Catalysed by 3-oxoacyl-[acyl-carrier-protein] synthase I: methR_P1620, methR_P2553, methR_P3559; 3-oxoacyl-[acyl-carrier-protein] synthase II: methR_P2506.
3) 3-Ketoglutaryl-[acp] methyl ester => 3-Hydroxyglutaryl-[acp] methyl ester. 3-Ketoglutaryl-[acp] methyl ester + NADPH + H+ <=> 3-Hydroxyglutaryl-[acp] methyl ester + NADP+ (R10116, EC 1.1.1.100). Catalysed by 3-oxoacyl-[acyl-carrier protein] reductase: methR_P1604, methR_P2508.
4) 3-Hydroxyglutaryl-[acp] methyl ester => Enoylglutaryl-[acp] methyl ester. 3-Hydroxyglutaryl-[acp] methyl ester <=> Enoylglutaryl-[acp] methyl ester + H2O (R10117, EC 4.2.1.59). Catalysed by 3-hydroxyacyl-[acyl-carrier-protein] dehydratase: methR_P2544.
5) Enoylglutaryl-[acp] methyl ester => Glutaryl-[acp] methyl ester. Enoylglutaryl-[acp] methyl ester + NADPH + H+ <=> Glutaryl-[acp] methyl ester + NADP+ (R10118, EC 1.3.1.10). Catalysed by enoyl-[acyl-carrier protein] reductase I: methR_P0824.
6) Glutaryl-[acp] methyl ester => 3-Ketopimeloyl-[acp] methyl ester. Glutaryl-[acp] methyl ester + Malonyl-[acyl-carrier protein] <=> 3-Ketopimeloyl-[acp] methyl ester + CO2 + Acyl-carrier protein (R10119, EC 2.3.1.179, 2.3.1.41). Catalysed by 3-oxoacyl-[acyl-carrier-protein] synthase I: methR_P1620, methR_P2553, methR_P3559; 3-oxoacyl-[acyl-carrier-protein] synthase II: methR_P2506.
7) 3-Ketopimeloyl-[acp] methyl ester => 3-Hydroxypimeloyl-[acp] methyl ester. 3-Ketopimeloyl-[acp] methyl ester + NADPH + H+ <=> 3-Hydroxypimeloyl-[acp] methyl ester + NADP+ (R10120, EC 1.1.1.100). Catalysed by 3-oxoacyl-[acyl-carrier protein] reductase: methR_P1604, methR_P2508.
8) 3-Hydroxypimeloyl-[acp] methyl ester => Enoylpimeloyl-[acp] methyl ester. 3-Hydroxypimeloyl-[acp] methyl ester <=> Enoylpimeloyl-[acp] methyl ester + H2O (R10121, EC 4.2.1.59). Catalysed by 3-hydroxyacyl-[acyl-carrier-protein] dehydratase: methR_P2544.
9) Enoylpimeloyl-[acp] methyl ester => Pimeloyl-[acyl-carrier protein] methyl ester. Enoylpimeloyl-[acp] methyl ester + NADPH + H+ <=> Pimeloyl-[acyl-carrier protein] methyl ester + NADP+ (R10122, EC 1.3.1.10). Catalysed by enoyl-[acyl-carrier protein] reductase I: methR_P0824.
10) Pimeloyl-[acyl-carrier protein] methyl ester => Pimeloyl-[acyl-carrier protein]. Pimeloyl-[acyl-carrier protein] methyl ester + H2O <=> Pimeloyl-[acyl-carrier protein] + Methanol (R09725, EC 3.1.1.85). Catalysed by pimeloyl-[acyl-carrier protein] methyl ester esterase: methR_P0666.

Reaction sequence 4
1) Chorismate <=> 4-Hydroxybenzoate. 4-Hydroxybenzoate + Pyruvate <=> Chorismate (R01302, EC 4.1.3.40). Catalysed by chorismate lyase: methR_P2249.
2) 4-Hydroxybenzoate + all-trans-Polyprenyl diphosphate => 4-Hydroxy-3-polyprenylbenzoate. all-trans-Polyprenyl diphosphate + 4-Hydroxybenzoate <=> 4-Hydroxy-3-polyprenylbenzoate + Diphosphate (R05000, EC 2.5.1.39). Catalysed by 4-hydroxybenzoate polyprenyltransferase: methR_P0566.
3) 4-Hydroxy-3-polyprenylbenzoate => 2-Polyprenylphenol. 2-Polyprenylphenol + CO2 <=> 4-Hydroxy-3-polyprenylbenzoate (R04985, EC 4.1.1.98). Catalysed by 4-hydroxy-3-polyprenylbenzoate decarboxylase: methR_P3046; flavin prenyltransferase: methR_P3228.
4) 2-Polyprenylphenol => 2-Polyprenyl-6-hydroxyphenol. 2-Polyprenylphenol + NADPH + H+ + Oxygen <=> 2-Polyprenyl-6-hydroxyphenol + NADP+ + H2O (R08768, EC 1.14.13.240). Catalysed by 2-polyprenylphenol 6-hydroxylase: methR_P3834.
5) 2-Polyprenyl-6-hydroxyphenol => 2-Polyprenyl-6-methoxyphenol. 2-Polyprenyl-6-hydroxyphenol + S-Adenosyl-L-methionine <=> 2-Polyprenyl-6-methoxyphenol + S-Adenosyl-L-homocysteine (R08769, EC 2.1.1.222). Catalysed by 2-polyprenyl-6-hydroxyphenyl methylase / 3-demethylubiquinone-9 3-methyltransferase: methR_P2101.
6) 2-Polyprenyl-6-methoxyphenol => 2-Methoxy-6-all-trans-polyprenyl-1,4-benzoquinol. 2-Polyprenyl-6-methoxyphenol + Oxygen <=> 2-Methoxy-6-all-trans-polyprenyl-1,4-benzoquinol + H2O (R12658, EC 1.14.13.-). Catalysed by 2-octaprenyl-6-methoxyphenol hydroxylase: methR_P3833.
7) 2-Methoxy-6-all-trans-polyprenyl-1,4-benzoquinol => 5-Methoxy-2-methyl-3-(all-trans-polyprenyl)benzene-1,4-diol. S-Adenosyl-L-methionine + 2-Methoxy-6-all-trans-polyprenyl-1,4-benzoquinol <=> S-Adenosyl-L-homocysteine + 5-Methoxy-2-methyl-3-(all-trans-polyprenyl)benzene-1,4-diol (R09737, EC 2.1.1.201). Catalysed by demethylmenaquinone methyltransferase / 2-methoxy-6-polyprenyl-1,4-benzoquinol methylase: methR_P0516.
8) 5-Methoxy-2-methyl-3-(all-trans-polyprenyl)benzene-1,4-diol => 3-Demethylubiquinol. 5-Methoxy-2-methyl-3-(all-trans-polyprenyl)benzene-1,4-diol + Reduced acceptor + Oxygen <=> 3-Demethylubiquinol + Acceptor + H2O (R12067, EC 1.14.99.60). Catalysed by 3-demethoxyubiquinol 3-hydroxylase: methR_P0915.
9) 3-Demethylubiquinol => Ubiquinol. S-Adenosyl-L-methionine + 3-Demethylubiquinol <=> S-Adenosyl-L-homocysteine + Ubiquinol (R12657, EC 2.1.1.64). Catalysed by 2-polyprenyl-6-hydroxyphenyl methylase / 3-demethylubiquinone-9 3-methyltransferase: methR_P2101.

Reaction sequence 5
1) L-Glutamyl-tRNA(Glu) => (S)-4-Amino-5-oxopentanoate. Reaction R04109 (methR_P3512), as in step 2 of reaction sequence 1.
2) (S)-4-Amino-5-oxopentanoate => 5-Aminolevulinate. Reaction R02272 (methR_P3651), as in step 3 of reaction sequence 1.
3) 5-Aminolevulinate => Porphobilinogen. Reaction R00036 (methR_P3451), as in step 4 of reaction sequence 1.
4) Porphobilinogen => Hydroxymethylbilane. Reaction R00084 (methR_P3459), as in step 5 of reaction sequence 1.
5) Hydroxymethylbilane => Uroporphyrinogen III. Reaction R03165 (methR_P3458), as in step 6 of reaction sequence 1.
6) Uroporphyrinogen III => Precorrin 2. 2 S-Adenosyl-L-methionine + Uroporphyrinogen III <=> 2 S-Adenosyl-L-homocysteine + Precorrin 2 (R03194, EC 2.1.1.107). Catalysed by uroporphyrin-III C-methyltransferase / precorrin-2 dehydrogenase / sirohydrochlorin ferrochelatase: methR_P2742; uroporphyrin-III C-methyltransferase: methR_P3457.
7) Precorrin 2 => Sirohydrochlorin. Precorrin 2 + NAD+ <=> Sirohydrochlorin + NADH + H+ (R03947, EC 1.3.1.76). Catalysed by uroporphyrin-III C-methyltransferase / precorrin-2 dehydrogenase / sirohydrochlorin ferrochelatase: methR_P2742.
8) Sirohydrochlorin => Siroheme. Siroheme + 2 H+ <=> Fe2+ + Sirohydrochlorin (R02864, EC 4.99.1.4). Catalysed by uroporphyrin-III C-methyltransferase / precorrin-2 dehydrogenase / sirohydrochlorin ferrochelatase: methR_P2742.

Reaction sequence 6
1) UMP <=> UDP. ATP + UMP <=> ADP + UDP (R00158, EC 2.7.4.22). Catalysed by uridylate kinase: methR_P3294.
2) UDP <=> UTP. ATP + UDP <=> ADP + UTP (R00156, EC 2.7.4.6). Catalysed by nucleoside-diphosphate kinase: methR_P3205.
3) UTP => CTP. ATP + UTP + Ammonia <=> ADP + Orthophosphate + CTP (R00571, EC 6.3.4.2). Catalysed by CTP synthase: methR_P2659. Alternatively: ATP + UTP + L-Glutamine + H2O <=> ADP + Orthophosphate + CTP + L-Glutamate (R00573, EC 6.3.4.2). Catalysed by CTP synthase: methR_P2659.
4) CTP <=> CDP. ATP + CDP <=> ADP + CTP (R00570, EC 2.7.4.6). Catalysed by nucleoside-diphosphate kinase: methR_P3205.

Reaction sequence 7
1) L-Aspartate => Iminoaspartate. L-Aspartate + Oxygen <=> Iminoaspartate + Hydrogen peroxide (R00481, EC 1.4.3.16). Catalysed by L-aspartate oxidase: methR_P2319.
2) Iminoaspartate => Quinolinate. Quinolinate + 2 H2O + Orthophosphate <=> Iminoaspartate + Glycerone phosphate (R04292, EC 2.5.1.72). Catalysed by quinolinate synthase: methR_P2130.
3) Quinolinate => Nicotinate D-ribonucleotide. Nicotinate D-ribonucleotide + Diphosphate + CO2 <=> Quinolinate + 5-Phospho-alpha-D-ribose 1-diphosphate (R03348, EC 2.4.2.19). Catalysed by nicotinate-nucleotide pyrophosphorylase (carboxylating): methR_P2978.
4) Nicotinate D-ribonucleotide => Deamino-NAD+. ATP + Nicotinate D-ribonucleotide <=> Diphosphate + Deamino-NAD+ (R03005, EC 2.7.7.18). Catalysed by nicotinate-nucleotide adenylyltransferase: methR_P1419.
5) Deamino-NAD+ => NAD+. ATP + Deamino-NAD+ + Ammonia <=> AMP + Diphosphate + NAD+ (R00189, EC 6.3.1.5). Catalysed by NAD+ synthase: methR_P3735.

Reaction sequence 8
1) Pantothenate => D-4'-Phosphopantothenate. ATP + Pantothenate <=> ADP + D-4'-Phosphopantothenate (R03018, EC 2.7.1.33). Catalysed by type III pantothenate kinase: methR_P1978.
2) D-4'-Phosphopantothenate => (R)-4'-Phosphopantothenoyl-L-cysteine. CTP + D-4'-Phosphopantothenate + L-Cysteine <=> CMP + Diphosphate + (R)-4'-Phosphopantothenoyl-L-cysteine (R04231, EC 6.3.2.5). Catalysed by phosphopantothenoylcysteine decarboxylase / phosphopantothenate---cysteine ligase: methR_P3847.
3) (R)-4'-Phosphopantothenoyl-L-cysteine => Pantetheine 4'-phosphate. (R)-4'-Phosphopantothenoyl-L-cysteine <=> Pantetheine 4'-phosphate + CO2 (R03269, EC 4.1.1.36). Catalysed by phosphopantothenoylcysteine decarboxylase / phosphopantothenate---cysteine ligase: methR_P3847.
4) Pantetheine 4'-phosphate => Dephospho-CoA. ATP + Pantetheine 4'-phosphate <=> Diphosphate + Dephospho-CoA (R03035, EC 2.7.7.3). Catalysed by pantetheine-phosphate adenylyltransferase: methR_P2472.
5) Dephospho-CoA => CoA. ATP + Dephospho-CoA <=> ADP + CoA (R00130, EC 2.7.1.24). Catalysed by dephospho-CoA kinase: methR_P2420.

Reaction sequence 9
1) Pimeloyl-[acyl-carrier protein] => 8-Amino-7-oxononanoate. Pimeloyl-[acyl-carrier protein] + L-Alanine <=> 8-Amino-7-oxononanoate + Acyl-carrier protein + CO2 (R10124, EC 2.3.1.47). Catalysed by 8-amino-7-oxononanoate synthase: methR_P0665.
2) New starting compound: Pimeloyl-CoA => 8-Amino-7-oxononanoate. Pimeloyl-CoA + L-Alanine <=> 8-Amino-7-oxononanoate + CoA + CO2 (R03210, EC 2.3.1.47). Catalysed by 8-amino-7-oxononanoate synthase: methR_P0665.
3) 8-Amino-7-oxononanoate => 7,8-Diaminononanoate. S-Adenosyl-L-methionine + 8-Amino-7-oxononanoate <=> S-Adenosyl-4-methylthio-2-oxobutanoate + 7,8-Diaminononanoate (R03231, EC 2.6.1.62). Catalysed by adenosylmethionine---8-amino-7-oxononanoate aminotransferase: methR_P2041.
4) 7,8-Diaminononanoate => Dethiobiotin. ATP + 7,8-Diaminononanoate + CO2 <=> ADP + Orthophosphate + Dethiobiotin (R03182, EC 6.3.3.3). Catalysed by dethiobiotin synthetase: methR_P0668.
5) Dethiobiotin => Biotin. Dethiobiotin + Sulfur donor + 2 S-Adenosyl-L-methionine + 2 e- + 2 H+ <=> Biotin + 2 L-Methionine + 2 5'-Deoxyadenosine (R01078, EC 2.8.1.6). Catalysed by biotin synthase: methR_P0664.

Reaction sequence 10
1) GTP => (8S)-3',8-Cyclo-7,8-dihydroguanosine 5'-triphosphate. GTP + S-Adenosyl-L-methionine + Reduced acceptor <=> (8S)-3',8-Cyclo-7,8-dihydroguanosine 5'-triphosphate + 5'-Deoxyadenosine + L-Methionine + Acceptor (R09394, EC 4.1.99.22). Catalysed by GTP 3',8-cyclase: methR_P2936.
2) (8S)-3',8-Cyclo-7,8-dihydroguanosine 5'-triphosphate => Precursor Z. (8S)-3',8-Cyclo-7,8-dihydroguanosine 5'-triphosphate + H2O <=> Precursor Z + Diphosphate (R11372, EC 4.6.1.17). Catalysed by cyclic pyranopterin monophosphate synthase: methR_P2739.
3) Precursor Z => Molybdopterin. Precursor Z + 2 Thiocarboxy-[sulfur-carrier protein] <=> Molybdopterin + 2 Sulfur-carrier protein (R09395, EC 2.8.1.12). Catalysed by molybdopterin synthase catalytic subunit: methR_P2737.
4) Molybdopterin => Adenylated molybdopterin. ATP + Molybdopterin <=> Diphosphate + Adenylated molybdopterin (R09726, EC 2.7.7.75). Catalysed by molybdopterin adenylyltransferase: methR_P3429.
5) Adenylated molybdopterin => Molybdoenzyme molybdenum cofactor. Adenylated molybdopterin + Molybdate <=> Molybdoenzyme molybdenum cofactor + AMP + H2O (R09735, EC 2.10.1.1). Catalysed by molybdopterin molybdotransferase: methR_P2185, methR_P3913, methR_P3915.

Reaction sequence 11
1) IMP => N6-(1,2-Dicarboxyethyl)-AMP. GTP + IMP + L-Aspartate <=> GDP + Orthophosphate + N6-(1,2-Dicarboxyethyl)-AMP (R01135, EC 6.3.4.4). Catalysed by adenylosuccinate synthase: methR_P0685.
2) N6-(1,2-Dicarboxyethyl)-AMP => AMP. N6-(1,2-Dicarboxyethyl)-AMP <=> Fumarate + AMP (R01083, EC 4.3.2.2). Catalysed by adenylosuccinate lyase: methR_P1766.
3) AMP => ADP. ATP + AMP <=> 2 ADP (R00127, EC 2.7.4.3). Catalysed by adenylate kinase: methR_P1398.
4) ADP => ATP. ATP + NDP <=> ADP + Nucleoside triphosphate (R00331, EC 2.7.4.6). Catalysed by nucleoside-diphosphate kinase: methR_P3205.

Reaction sequence 12
1) Tetrahydrofolate => 5,10-Methylenetetrahydrofolate. 5,10-Methylenetetrahydrofolate + Glycine + H2O <=> Tetrahydrofolate + L-Serine (R00945, EC 2.1.2.1). Catalysed by glycine hydroxymethyltransferase: methR_P0715.
2) 5,10-Methylenetetrahydrofolate <=> 5,10-Methenyltetrahydrofolate. 5,10-Methylenetetrahydrofolate + NADP+ <=> 5,10-Methenyltetrahydrofolate + NADPH (R01220, EC 1.5.1.5). Catalysed by methylenetetrahydrofolate/methylenetetrahydromethanopterin dehydrogenase (NADP+): methR_P0717.
3) 5,10-Methenyltetrahydrofolate <=> 10-Formyltetrahydrofolate. 5,10-Methenyltetrahydrofolate + H2O <=> 10-Formyltetrahydrofolate + H+ (R01655, EC 3.5.4.9). Catalysed by methenyltetrahydrofolate cyclohydrolase: methR_P2203.
4) 10-Formyltetrahydrofolate => Tetrahydrofolate. Tetrahydrofolate + Formate + ATP <=> ADP + Orthophosphate + 10-Formyltetrahydrofolate (R00943, EC 6.3.4.3). Catalysed by formate--tetrahydrofolate ligase: methR_P0714.

Reaction sequence 13
1) Octanoyl-[acp] => [Lipoyl-carrier protein E2]-N6-octanoyl-L-lysine. Octanoyl-[acp] + Lipoyl-carrier protein E2 <=> [Lipoyl-carrier protein E2]-N6-octanoyl-L-lysine + Acyl-carrier protein (R12427, EC 2.3.1.181). Catalysed by lipoyl(octanoyl) transferase: methR_P2894.
2) [Lipoyl-carrier protein E2]-N6-octanoyl-L-lysine => Enzyme N6-(dihydrolipoyl)lysine. [Lipoyl-carrier protein E2]-N6-octanoyl-L-lysine + [Fe-S] cluster scaffold protein carrying a [4Fe-4S]2+ cluster + 2 S-Adenosyl-L-methionine + 2 Reduced [2Fe-2S] ferredoxin + 8 H+ <=> Enzyme N6-(dihydrolipoyl)lysine + [Fe-S] cluster scaffold protein + 2 Hydrogen sulfide + 4 Fe2+ + 2 L-Methionine + 2 5'-Deoxyadenosine + 2 Oxidized [2Fe-2S] ferredoxin (R12423, EC 2.8.1.8). Catalysed by lipoyl synthase: methR_P2893.
3) From the substrate of step 1: Octanoyl-[acp] => [Glycine cleavage system H]-N6-octanoyl-L-lysine. Octanoyl-[acp] + Glycine cleavage system H <=> [Glycine cleavage system H]-N6-octanoyl-L-lysine + Acyl-carrier protein (R12428, EC 2.3.1.181). Catalysed by lipoyl(octanoyl) transferase: methR_P2894.
4) [Glycine cleavage system H]-N6-octanoyl-L-lysine => Dihydrolipoylprotein. [Glycine cleavage system H]-N6-octanoyl-L-lysine + [Fe-S] cluster scaffold protein carrying a [4Fe-4S]2+ cluster + 2 S-Adenosyl-L-methionine + 2 Reduced [2Fe-2S] ferredoxin + 8 H+ <=> Dihydrolipoylprotein + [Fe-S] cluster scaffold protein + 2 Hydrogen sulfide + 4 Fe2+ + 2 L-Methionine + 2 5'-Deoxyadenosine + 2 Oxidized [2Fe-2S] ferredoxin (R12424, EC 2.8.1.8). Catalysed by lipoyl synthase: methR_P2893.

Reaction sequence 14
1) L-Glutamate => gamma-L-Glutamyl-L-cysteine. ATP + L-Glutamate + L-Cysteine <=> ADP + Orthophosphate + gamma-L-Glutamyl-L-cysteine (R00894, EC 6.3.2.2). Catalysed by glutamate---cysteine ligase: methR_P1532.
2) gamma-L-Glutamyl-L-cysteine => Glutathione. ATP + gamma-L-Glutamyl-L-cysteine + Glycine <=> ADP + Orthophosphate + Glutathione (R00497, EC 6.3.2.3). Catalysed by glutathione synthase: methR_P3425.

Reaction sequence 15 (genes listed for only part of it)
1) Uroporphyrinogen III => Precorrin 2. Reaction R03194 (methR_P2742, methR_P3457), as in step 6 of reaction sequence 5.
2) Precorrin 2 => Sirohydrochlorin. Reaction R03947 (methR_P2742), as in step 7 of reaction sequence 5.
3) Sirohydrochlorin => Cobalt-sirohydrochlorin. Sirohydrochlorin + Cobalt ion <=> Cobalt-sirohydrochlorin + 2 H+ (R05807, EC 4.99.1.3). Catalysed by sirohydrochlorin cobaltochelatase: methR_P3535.
4) Cobalt-sirohydrochlorin => Cobalt-factor III. Cobalt-sirohydrochlorin + S-Adenosyl-L-methionine <=> Cobalt-factor III + S-Adenosyl-L-homocysteine (R05808, EC 2.1.1.151). Catalysed by precorrin-2/cobalt-factor-2 C20-methyltransferase: methR_P3547.
5) Cobalt-factor III => Cobalt-precorrin 4. S-Adenosyl-L-methionine + Cobalt-factor III + Reduced acceptor <=> S-Adenosyl-L-homocysteine + Cobalt-precorrin 4 + Acceptor (R11580, EC 2.1.1.272). Catalysed by precorrin-3B C17-methyltransferase / cobalt-factor III methyltransferase: methR_P3543.
6) Cobalt-precorrin 4 => Cobalt-precorrin 5A. Cobalt-precorrin 4 + S-Adenosyl-L-methionine <=> Cobalt-precorrin 5A + S-Adenosyl-L-homocysteine (R05810, EC 2.1.1.271). Catalysed by precorrin-4/cobalt-precorrin-4 C11-methyltransferase: methR_P3536.
7) Cobalt-precorrin 5A => Cobalt-precorrin 5B. Cobalt-precorrin 5A + H2O <=> Cobalt-precorrin 5B + Acetaldehyde (R07772, EC 3.7.1.12). Catalysed by cobalt-precorrin 5A hydrolase: methR_P3544, methR_P3545.
8) Cobalt-precorrin 5B => Cobalt-precorrin 6. Cobalt-precorrin 5B + S-Adenosyl-L-methionine <=> Cobalt-precorrin 6 + S-Adenosyl-L-homocysteine (R07773, EC 2.1.1.195). Catalysed by cobalt-precorrin-5B (C1)-methyltransferase: methR_P3549.
9) Cobalt-precorrin 6 => Cobalt-dihydro-precorrin 6. Reaction R05812. No gene is listed for this step.

Name of this pathway: Biosynthesis of cofactors - Methyloprofundus sp. INp10_methR40d
KEGG pathway mein01240
Class: Pathway map
